One subsystem of BH (cumbof/muODE), a genome-scale metabolic model of an organism or community that the file does not name: 3 reactions and 1 gene.

1. D-arabinose aldose-ketose-isomerase, EC 5.3.1.3
   D-Arabinose ⇌ D-Ribulose  (cytosol)
   Genes: CP136423_1_1342

2. L-fucose aldose-ketose-isomerase, EC 5.3.1.25
   L-Fucose ⇌ L-Fuculose  (cytosol)
   Genes: CP136423_1_1342

3. D-arabinose aldose-ketose-isomerase, EC 5.3.1.3
   D-Arabinose ⇌ alpha-D-Ribulose  (cytosol)
   Genes: CP136423_1_1342

Subsystem: D-arabinose degradation II